# Ribosome biogenesis in eukaryotes - Haemophilus influenzae 86-028NP (nontypeable)
KEGG pathway hit03008
Organism: Haemophilus influenzae 86-028NP (nontypeable) (Prokaryotes > Bacteria > other Gammaproteobacteria > Haemophilus)
Genes are placed on KEGG's reference pathway by orthology. The organism may not use every step.
Class: Genetic Information Processing > Translation

Genes
rnc (NTHI0019): ribonuclease III [K03685; EC 3.1.26.3]
orn (NTHI2024): oligoribonuclease [K13288; EC 3.1.-.-]
